# Biosynthesis of secondary metabolites - Polynucleobacter antarcticus
KEGG pathway pani01110
Organism: Polynucleobacter antarcticus (Prokaryotes > Bacteria > Betaproteobacteria > Polynucleobacter)
The steps and any description are KEGG's general ones. This genome's genes are matched to them by orthology.
Only part of this genome's gene assignments is listed here.
Class: Pathway map

## Valine/isoleucine biosynthesis, pyruvate => valine / 2-oxobutanoate => isoleucine (module M00019, complete in this genome)
1) Pyruvate <=> (S)-2-Acetolactate. (S)-2-Acetolactate + CO2 <=> 2 Pyruvate (R00226, EC 2.2.1.6). Catalysed by acetolactate synthase I/II/III large subunit: DCO16_04115, DCO16_05920; acetolactate synthase I/III small subunit: DCO16_04120.
2) (S)-2-Acetolactate <=> 3-Hydroxy-3-methyl-2-oxobutanoic acid (R05071, EC 1.1.1.86). Catalysed by ketol-acid reductoisomerase: DCO16_04125.
3) 3-Hydroxy-3-methyl-2-oxobutanoic acid <=> (R)-2,3-Dihydroxy-3-methylbutanoate. (R)-2,3-Dihydroxy-3-methylbutanoate + NADP+ <=> 3-Hydroxy-3-methyl-2-oxobutanoic acid + NADPH + H+ (R04440, EC 1.1.1.86). Catalysed by ketol-acid reductoisomerase: DCO16_04125.
Alternative to steps 2-3: (S)-2-Acetolactate => (R)-2,3-Dihydroxy-3-methylbutanoate. (R)-2,3-Dihydroxy-3-methylbutanoate + NADP+ <=> (S)-2-Acetolactate + NADPH + H+ (R04439, EC 1.1.1.86). Catalysed by ketol-acid reductoisomerase: DCO16_04125.
4) (R)-2,3-Dihydroxy-3-methylbutanoate <=> 3-Methyl-2-oxobutanoic acid. (R)-2,3-Dihydroxy-3-methylbutanoate <=> 3-Methyl-2-oxobutanoic acid + H2O (R04441, EC 4.2.1.9). Catalysed by dihydroxy-acid dehydratase: ilvD (DCO16_02540).
5) 3-Methyl-2-oxobutanoic acid <=> L-Valine. L-Valine + 2-Oxoglutarate <=> 3-Methyl-2-oxobutanoic acid + L-Glutamate (R01214, EC 2.6.1.42). Catalysed by branched-chain amino acid aminotransferase: DCO16_09775.
6) New starting compound: 2-Oxobutanoate <=> (S)-2-Aceto-2-hydroxybutanoate. Pyruvate + 2-Oxobutanoate <=> (S)-2-Aceto-2-hydroxybutanoate + CO2 (R08648, EC 2.2.1.6). Catalysed by acetolactate synthase I/II/III large subunit: DCO16_04115, DCO16_05920; acetolactate synthase I/III small subunit: DCO16_04120.
7) (S)-2-Aceto-2-hydroxybutanoate <=> (R)-3-Hydroxy-3-methyl-2-oxopentanoate (R05069, EC 1.1.1.86). Catalysed by ketol-acid reductoisomerase: DCO16_04125.
8) (R)-3-Hydroxy-3-methyl-2-oxopentanoate <=> (R)-2,3-Dihydroxy-3-methylpentanoate. (R)-2,3-Dihydroxy-3-methylpentanoate + NADP+ <=> (R)-3-Hydroxy-3-methyl-2-oxopentanoate + NADPH + H+ (R05068, EC 1.1.1.86). Catalysed by ketol-acid reductoisomerase: DCO16_04125.
9) (R)-2,3-Dihydroxy-3-methylpentanoate <=> (S)-3-Methyl-2-oxopentanoic acid. (R)-2,3-Dihydroxy-3-methylpentanoate <=> (S)-3-Methyl-2-oxopentanoic acid + H2O (R05070, EC 4.2.1.9). Catalysed by dihydroxy-acid dehydratase: ilvD.
10) (S)-3-Methyl-2-oxopentanoic acid <=> L-Isoleucine. L-Isoleucine + 2-Oxoglutarate <=> (S)-3-Methyl-2-oxopentanoic acid + L-Glutamate (R02199, EC 2.6.1.42). Catalysed by branched-chain amino acid aminotransferase: DCO16_09775.

## Glyoxylate cycle (module M00012, complete in this genome)
1) Acetyl-CoA + Oxaloacetate <=> Citrate. Citrate + CoA <=> Acetyl-CoA + H2O + Oxaloacetate (R00351, EC 2.3.3.1). Catalysed by citrate synthase: gltA (DCO16_05150).
2) Citrate <=> cis-Aconitate. Citrate <=> cis-Aconitate + H2O (R01325, EC 4.2.1.3). Catalysed by aconitate hydratase 2 / 2-methylisocitrate dehydratase: acnB (DCO16_05645).
3) cis-Aconitate <=> Isocitrate. Isocitrate <=> cis-Aconitate + H2O (R01900, EC 4.2.1.3). Catalysed by aconitate hydratase 2 / 2-methylisocitrate dehydratase: acnB.
4) Isocitrate <=> Glyoxylate. Isocitrate <=> Succinate + Glyoxylate (R00479, EC 4.1.3.1). Catalysed by isocitrate/methylisocitrate lyase: DCO16_08020.
5) Acetyl-CoA + Glyoxylate <=> (S)-Malate. (S)-Malate + CoA <=> Acetyl-CoA + H2O + Glyoxylate (R00472, EC 2.3.3.9). Catalysed by malate synthase: DCO16_06725.
6) (S)-Malate <=> Oxaloacetate. Reaction R00342.

## Tryptophan biosynthesis, chorismate => tryptophan (module M00023, complete in this genome)
1) Chorismate <=> Anthranilate. Chorismate + Ammonia <=> Anthranilate + Pyruvate + H2O (R00985, EC 4.1.3.27). Catalysed by anthranilate synthase component I: DCO16_00770. Alternatively: Chorismate + L-Glutamine <=> Anthranilate + Pyruvate + L-Glutamate (R00986, EC 4.1.3.27). Catalysed by anthranilate synthase component I: DCO16_00770.
2) Anthranilate <=> N-(5-Phospho-D-ribosyl)anthranilate. N-(5-Phospho-D-ribosyl)anthranilate + Diphosphate <=> Anthranilate + 5-Phospho-alpha-D-ribose 1-diphosphate (R01073, EC 2.4.2.18). Catalysed by anthranilate phosphoribosyltransferase: trpD (DCO16_00760).
3) N-(5-Phospho-D-ribosyl)anthranilate <=> 1-(2-Carboxyphenylamino)-1-deoxy-D-ribulose 5-phosphate. Reaction R03509.
4) 1-(2-Carboxyphenylamino)-1-deoxy-D-ribulose 5-phosphate <=> Indoleglycerol phosphate. Reaction R03508.
5) Indoleglycerol phosphate <=> L-Tryptophan. L-Serine + Indoleglycerol phosphate <=> L-Tryptophan + D-Glyceraldehyde 3-phosphate + H2O (R02722, EC 4.2.1.20). Catalysed by tryptophan synthase beta chain: trpB (DCO16_05205).

## Leucine biosynthesis, 2-oxoisovalerate => 2-oxoisocaproate (module M00432, complete in this genome)
1) 3-Methyl-2-oxobutanoic acid + Acetyl-CoA <=> alpha-Isopropylmalate. alpha-Isopropylmalate + CoA <=> Acetyl-CoA + 3-Methyl-2-oxobutanoic acid + H2O (R01213, EC 2.3.3.13). Catalysed by 2-isopropylmalate synthase: DCO16_04140.
2) alpha-Isopropylmalate <=> (2R,3S)-3-Isopropylmalate. alpha-Isopropylmalate <=> 2-Isopropylmaleate + H2O (R03968, EC 4.2.1.33). Catalysed by 3-isopropylmalate/(R)-2-methylmalate dehydratase large subunit: leuC (DCO16_05155); 3-isopropylmalate/(R)-2-methylmalate dehydratase small subunit: leuD (DCO16_05165). Then: (2R,3S)-3-Isopropylmalate <=> 2-Isopropylmaleate + H2O (R04001, EC 4.2.1.33). Catalysed by 3-isopropylmalate/(R)-2-methylmalate dehydratase large subunit: leuC; 3-isopropylmalate/(R)-2-methylmalate dehydratase small subunit: leuD.
3) (2R,3S)-3-Isopropylmalate => 4-Methyl-2-oxopentanoate. (2R,3S)-3-Isopropylmalate + NAD+ <=> (2S)-2-Isopropyl-3-oxosuccinate + NADH + H+ (R04426, EC 1.1.1.85). Catalysed by 3-isopropylmalate dehydrogenase: leuB (DCO16_05170). Then: 4-Methyl-2-oxopentanoate + CO2 <=> (2S)-2-Isopropyl-3-oxosuccinate (R01652). Non-enzymatic.

## dTDP-L-Rha biosynthesis, Glc-1P => dTDP-L-Rha (module M00793, complete in this genome)
1) D-Glucose 1-phosphate <=> dTDP-glucose. dTTP + D-Glucose 1-phosphate <=> Diphosphate + dTDP-glucose (R02328, EC 2.7.7.24). Catalysed by glucose-1-phosphate thymidylyltransferase: rfbA (DCO16_01585).
2) dTDP-glucose <=> dTDP-4-oxo-6-deoxy-D-glucose. dTDP-glucose <=> dTDP-4-oxo-6-deoxy-D-glucose + H2O (R06513, EC 4.2.1.46). Catalysed by dTDP-glucose 4,6-dehydratase: rfbB (DCO16_01575).
3) dTDP-4-oxo-6-deoxy-D-glucose <=> dTDP-4-dehydro-beta-L-rhamnose (R06514, EC 5.1.3.13). Catalysed by dTDP-4-dehydrorhamnose 3,5-epimerase: rfbC (DCO16_01590).
4) dTDP-4-dehydro-beta-L-rhamnose <=> dTDP-L-rhamnose. dTDP-L-rhamnose + NADP+ <=> dTDP-4-dehydro-beta-L-rhamnose + NADPH + H+ (R02777, EC 1.1.1.133). Catalysed by dTDP-4-dehydrorhamnose reductase: rfbD (DCO16_01580).

## Lysine biosynthesis, DAP aminotransferase pathway, aspartate => lysine (module M00527, partly present)
1) L-Aspartate <=> 4-Phospho-L-aspartate. ATP + L-Aspartate <=> ADP + 4-Phospho-L-aspartate (R00480, EC 2.7.2.4). Catalysed by aspartate kinase: DCO16_06355.
2) 4-Phospho-L-aspartate <=> L-Aspartate 4-semialdehyde. L-Aspartate 4-semialdehyde + Orthophosphate + NADP+ <=> 4-Phospho-L-aspartate + NADPH + H+ (R02291, EC 1.2.1.11). Catalysed by aspartate-semialdehyde dehydrogenase: asd (DCO16_05175).
3) L-Aspartate 4-semialdehyde <=> (2S,4S)-4-Hydroxy-2,3,4,5-tetrahydrodipicolinate. L-Aspartate 4-semialdehyde + Pyruvate <=> (2S,4S)-4-Hydroxy-2,3,4,5-tetrahydrodipicolinate + H2O (R10147, EC 4.3.3.7). Catalysed by 4-hydroxy-tetrahydrodipicolinate synthase: DCO16_06430.
4) (2S,4S)-4-Hydroxy-2,3,4,5-tetrahydrodipicolinate <=> 2,3,4,5-Tetrahydrodipicolinate. Reaction R04198 or R04199.
5) 2,3,4,5-Tetrahydrodipicolinate <=> LL-2,6-Diaminoheptanedioate. Reaction R07613.
6) LL-2,6-Diaminoheptanedioate <=> meso-2,6-Diaminoheptanedioate. Reaction R02735.
7) meso-2,6-Diaminoheptanedioate <=> L-Lysine. meso-2,6-Diaminoheptanedioate <=> L-Lysine + CO2 (R00451, EC 4.1.1.20). Catalysed by diaminopimelate decarboxylase: lysA (DCO16_00430).

## Ornithine-ammonia cycle (module M00978, partly present)
1) Ammonia <=> L-Glutamine. Reaction R00253.
2) L-Glutamine <=> Carbamoyl phosphate. 2 ATP + L-Glutamine + HCO3- + H2O <=> 2 ADP + Orthophosphate + L-Glutamate + Carbamoyl phosphate (R00575, EC 6.3.5.5). Catalysed by carbamoyl-phosphate synthase large subunit: carB (DCO16_04360); carbamoyl-phosphate synthase small subunit: DCO16_04355.
3) Carbamoyl phosphate <=> L-Citrulline. Carbamoyl phosphate + L-Ornithine <=> Orthophosphate + L-Citrulline (R01398, EC 2.1.3.3). Catalysed by ornithine carbamoyltransferase: argF (DCO16_09480).
4) L-Citrulline <=> N-(L-Arginino)succinate. ATP + L-Citrulline + L-Aspartate <=> AMP + Diphosphate + N-(L-Arginino)succinate (R01954, EC 6.3.4.5). Catalysed by argininosuccinate synthase: DCO16_09475.
5) N-(L-Arginino)succinate <=> L-Arginine. N-(L-Arginino)succinate <=> Fumarate + L-Arginine (R01086, EC 4.3.2.1). Catalysed by argininosuccinate lyase: argH (DCO16_02675).
6) L-Arginine <=> CO2 + Ammonia. Reaction R13308.

## Further reactions
trans,trans-Farnesyl diphosphate <=> Presqualene diphosphate. 2 trans,trans-Farnesyl diphosphate <=> Diphosphate + Presqualene diphosphate (R00702, EC 2.5.1.96). Catalysed by 4,4'-diapophytoene synthase: DCO16_00970.
Acetyl-CoA <=> Acetoacetyl-CoA. 2 Acetyl-CoA <=> CoA + Acetoacetyl-CoA (R00238, EC 2.3.1.9). Catalysed by acetyl-CoA C-acetyltransferase: DCO16_05725.
N-(5'-Phospho-D-1'-ribulosylformimino)-5-amino-1-(5''-phospho-D-ribosyl)-4-imidazolecarboxamide <=> D-erythro-1-(Imidazol-4-yl)glycerol 3-phosphate. N-(5'-Phospho-D-1'-ribulosylformimino)-5-amino-1-(5''-phospho-D-ribosyl)-4-imidazolecarboxamide + L-Glutamine <=> D-erythro-1-(Imidazol-4-yl)glycerol 3-phosphate + 1-(5'-Phosphoribosyl)-5-amino-4-imidazolecarboxamide + L-Glutamate (R04558, EC 4.3.2.10). Catalysed by imidazole glycerol-phosphate synthase subunit HisH: DCO16_00550.
3-(Imidazol-4-yl)-2-oxopropyl phosphate <=> L-Histidinol phosphate. L-Histidinol phosphate + 2-Oxoglutarate <=> 3-(Imidazol-4-yl)-2-oxopropyl phosphate + L-Glutamate (R03243, EC 2.6.1.9). Catalysed by histidinol-phosphate aminotransferase: DCO16_08525.
L-Histidinol <=> L-Histidinal. L-Histidinol + NAD+ <=> L-Histidinal + NADH + H+ (R03012, EC 1.1.1.23). Catalysed by histidinol dehydrogenase: hisD (DCO16_00535).
L-Histidinal <=> L-Histidine. L-Histidinal + H2O + NAD+ <=> L-Histidine + NADH + H+ (R01163, EC 1.1.1.23). Catalysed by histidinol dehydrogenase: hisD.
(S)-4-Amino-5-oxopentanoate <=> 5-Aminolevulinate. 5-Aminolevulinate <=> (S)-4-Amino-5-oxopentanoate (R02272, EC 5.4.3.8). Catalysed by glutamate-1-semialdehyde 2,1-aminomutase: hemL (DCO16_01235).
Glycolate + Oxygen <=> Glyoxylate + Hydrogen peroxide (R00475, EC 1.1.3.15). Catalysed by glycolate dehydrogenase FAD-binding subunit: DCO16_09615.
Glyoxylate + L-Glutamate <=> 2-Oxoglutarate + Glycine. Glycine + 2-Oxoglutarate <=> Glyoxylate + L-Glutamate (R00372, EC 2.6.1.44). Catalysed by alanine-glyoxylate transaminase / serine-glyoxylate transaminase / serine-pyruvate transaminase: DCO16_02960.
Glycine <=> L-Serine. 5,10-Methylenetetrahydrofolate + Glycine + H2O <=> Tetrahydrofolate + L-Serine (R00945, EC 2.1.2.1). Catalysed by glycine hydroxymethyltransferase: glyA (DCO16_01360).
L-Serine + Glyoxylate <=> Hydroxypyruvate + Glycine (R00588, EC 2.6.1.45). Catalysed by alanine-glyoxylate transaminase / serine-glyoxylate transaminase / serine-pyruvate transaminase: DCO16_02960.
Glycine <=> Ammonia. Glycine + Tetrahydrofolate + NAD+ <=> 5,10-Methylenetetrahydrofolate + Ammonia + CO2 + NADH + H+ (R01221, EC 1.4.1.27). Catalysed by dihydrolipoyl dehydrogenase: lpdA (DCO16_05015), lpdA (DCO16_06455); glycine cleavage system H protein: gcvH (DCO16_00105).
GTP <=> 2,5-Diamino-6-(5-phospho-D-ribosylamino)pyrimidin-4(3H)-one. GTP + 4 H2O <=> Formate + 2,5-Diamino-6-(5-phospho-D-ribosylamino)pyrimidin-4(3H)-one + 2 Orthophosphate (R00425, EC 3.5.4.25). Catalysed by GTP cyclohydrolase II: ribA (DCO16_03240); 3,4-dihydroxy 2-butanone 4-phosphate synthase / GTP cyclohydrolase II: ribB (DCO16_01285).
2,5-Diamino-6-(5-phospho-D-ribosylamino)pyrimidin-4(3H)-one <=> 5-Amino-6-(5'-phosphoribosylamino)uracil. 2,5-Diamino-6-(5-phospho-D-ribosylamino)pyrimidin-4(3H)-one + H2O <=> 5-Amino-6-(5'-phosphoribosylamino)uracil + Ammonia (R03459, EC 3.5.4.26). Catalysed by diaminohydroxyphosphoribosylaminopyrimidine deaminase / 5-amino-6-(5-phosphoribosylamino)uracil reductase: ribD (DCO16_01310).
5-Amino-6-(5'-phosphoribosylamino)uracil <=> 5-Amino-6-(5'-phospho-D-ribitylamino)uracil. 5-Amino-6-(5'-phospho-D-ribitylamino)uracil + NADP+ <=> 5-Amino-6-(5'-phosphoribosylamino)uracil + NADPH + H+ (R03458, EC 1.1.1.193). Catalysed by diaminohydroxyphosphoribosylaminopyrimidine deaminase / 5-amino-6-(5-phosphoribosylamino)uracil reductase: ribD.
D-Ribulose 5-phosphate <=> L-3,4-Dihydroxybutan-2-one 4-phosphate. D-Ribulose 5-phosphate <=> L-3,4-Dihydroxybutan-2-one 4-phosphate + Formate (R07281, EC 4.1.99.12). Catalysed by 3,4-dihydroxy 2-butanone 4-phosphate synthase / GTP cyclohydrolase II: ribB.
Riboflavin <=> FMN. ATP + Riboflavin <=> ADP + FMN (R00549, EC 2.7.1.26). Catalysed by riboflavin kinase / FMN adenylyltransferase: DCO16_09425.
FMN <=> FAD. ATP + FMN <=> Diphosphate + FAD (R00161, EC 2.7.7.2). Catalysed by riboflavin kinase / FMN adenylyltransferase: DCO16_09425.
Demethylmenaquinol <=> Menaquinol. Demethylmenaquinol + S-Adenosyl-L-methionine <=> Menaquinol + S-Adenosyl-L-homocysteine (R09736, EC 2.1.1.163). Catalysed by demethylmenaquinone methyltransferase / 2-methoxy-6-polyprenyl-1,4-benzoquinol methylase: DCO16_10210.
2-Methoxy-6-all-trans-polyprenyl-1,4-benzoquinol <=> 5-Methoxy-2-methyl-3-(all-trans-polyprenyl)benzene-1,4-diol. S-Adenosyl-L-methionine + 2-Methoxy-6-all-trans-polyprenyl-1,4-benzoquinol <=> S-Adenosyl-L-homocysteine + 5-Methoxy-2-methyl-3-(all-trans-polyprenyl)benzene-1,4-diol (R09737, EC 2.1.1.201). Catalysed by demethylmenaquinone methyltransferase / 2-methoxy-6-polyprenyl-1,4-benzoquinol methylase: DCO16_10210.
2-C-Methyl-D-erythritol 2,4-cyclodiphosphate <=> 1-Hydroxy-2-methyl-2-butenyl 4-diphosphate. 2-C-Methyl-D-erythritol 2,4-cyclodiphosphate + 2 Reduced ferredoxin <=> 1-Hydroxy-2-methyl-2-butenyl 4-diphosphate + H2O + 2 Oxidized ferredoxin (R08689, EC 1.17.7.1). Catalysed by (E)-4-hydroxy-3-methylbut-2-enyl-diphosphate synthase: ispG (DCO16_06780).
2-C-Methyl-D-erythritol 2,4-cyclodiphosphate <=> 1-Hydroxy-2-methyl-2-butenyl 4-diphosphate. 1-Hydroxy-2-methyl-2-butenyl 4-diphosphate + H2O + Oxidized flavodoxin <=> 2-C-Methyl-D-erythritol 2,4-cyclodiphosphate + Reduced flavodoxin (R10859, EC 1.17.7.3). Catalysed by (E)-4-hydroxy-3-methylbut-2-enyl-diphosphate synthase: ispG.
Uroporphyrinogen III <=> Precorrin 2. 2 S-Adenosyl-L-methionine + Uroporphyrinogen III <=> 2 S-Adenosyl-L-homocysteine + Precorrin 2 (R03194, EC 2.1.1.107). Catalysed by uroporphyrin-III C-methyltransferase: cobA (DCO16_09030).
Indoleglycerol phosphate <=> Indole. Indoleglycerol phosphate <=> Indole + D-Glyceraldehyde 3-phosphate (R02340, EC 4.2.1.20). Catalysed by tryptophan synthase beta chain: trpB.
3-Dehydroquinate <=> 3-Dehydroshikimate. 3-Dehydroquinate <=> 3-Dehydroshikimate + H2O (R03084, EC 4.2.1.10). Catalysed by 3-dehydroquinate dehydratase II: aroQ (DCO16_01095).
Shikimate 3-phosphate <=> 5-O-(1-Carboxyvinyl)-3-phosphoshikimate. Phosphoenolpyruvate + Shikimate 3-phosphate <=> Orthophosphate + 5-O-(1-Carboxyvinyl)-3-phosphoshikimate (R03460, EC 2.5.1.19). Catalysed by 3-phosphoshikimate 1-carboxyvinyltransferase: aroA (DCO16_08515).
L-Serine <=> O-Acetyl-L-serine. L-Serine + Acetyl-CoA <=> O-Acetyl-L-serine + CoA (R00586, EC 2.3.1.30). Catalysed by serine O-acetyltransferase: cysE (DCO16_06405).
3,4-Dehydrorhodopin <=> Anhydrorhodovibrin. 3,4-Dehydrorhodopin + S-Adenosyl-L-methionine <=> Anhydrorhodovibrin + S-Adenosyl-L-homocysteine (R07521, EC 2.1.1.210). Catalysed by demethylspheroidene O-methyltransferase: DCO16_03470.
Hydroxyspirilloxanthin <=> Spirilloxanthin. Hydroxyspirilloxanthin + S-Adenosyl-L-methionine <=> Spirilloxanthin + S-Adenosyl-L-homocysteine (R07524, EC 2.1.1.210). Catalysed by demethylspheroidene O-methyltransferase: DCO16_03470.
3-Methyl-2-oxobutanoic acid <=> 2-Dehydropantoate. 5,10-Methylenetetrahydrofolate + 3-Methyl-2-oxobutanoic acid + H2O <=> Tetrahydrofolate + 2-Dehydropantoate (R01226, EC 2.1.2.11). Catalysed by 3-methyl-2-oxobutanoate hydroxymethyltransferase: panB (DCO16_09540).
1'-Hydroxy-1',2'-dihydro-beta,psi-caroten-4'-one <=> Thiothece-474. 1'-Hydroxy-1',2'-dihydro-beta,psi-caroten-4'-one + S-Adenosyl-L-methionine <=> Thiothece-474 + S-Adenosyl-L-homocysteine (R12753, EC 2.1.1.210). Catalysed by demethylspheroidene O-methyltransferase: DCO16_03470.
Phenylpyruvate <=> L-Phenylalanine. L-Phenylalanine + 2-Oxoglutarate <=> Phenylpyruvate + L-Glutamate (R00694, EC 2.6.1.9). Catalysed by histidinol-phosphate aminotransferase: DCO16_08525.
Presqualene diphosphate <=> 4,4'-Diapophytoene. Presqualene diphosphate <=> 4,4'-Diapophytoene + Diphosphate (R09793, EC 2.5.1.96). Catalysed by 4,4'-diapophytoene synthase: DCO16_00970.
L-Glutamate + L-Cysteine => gamma-L-Glutamyl-L-cysteine. ATP + L-Glutamate + L-Cysteine <=> ADP + Orthophosphate + gamma-L-Glutamyl-L-cysteine (R00894, EC 6.3.2.2). Catalysed by glutamate---cysteine ligase: gshA (DCO16_10505).
L-Histidine => Hercynine. L-Histidine + 3 S-Adenosyl-L-methionine + H+ <=> Hercynine + 3 S-Adenosyl-L-homocysteine (R01169, EC 2.1.1.44). Catalysed by L-histidine Nalpha-methyltransferase: egtD (DCO16_08970).
trans,trans-Farnesyl diphosphate <=> di-trans,poly-cis-Undecaprenyl diphosphate. trans,trans-Farnesyl diphosphate + 8 Isopentenyl diphosphate <=> di-trans,poly-cis-Undecaprenyl diphosphate + 8 Diphosphate (R06447, EC 2.5.1.31). Catalysed by undecaprenyl diphosphate synthase: uppS (DCO16_07535).
trans,trans-Farnesyl diphosphate <=> all-trans-Octaprenyl diphosphate. trans,trans-Farnesyl diphosphate + 5 Isopentenyl diphosphate <=> all-trans-Octaprenyl diphosphate + 5 Diphosphate (R09248, EC 2.5.1.90). Catalysed by octaprenyl-diphosphate synthase: DCO16_00995.
Acyl-carrier protein + Malonyl-CoA <=> Malonyl-[acyl-carrier protein]. Malonyl-CoA + Acyl-carrier protein <=> CoA + Malonyl-[acyl-carrier protein] (R01626, EC 2.3.1.39). Catalysed by [acyl-carrier-protein] S-malonyltransferase: fabD (DCO16_08265).
Acetyl-CoA <=> Malonyl-CoA. ATP + Acetyl-CoA + HCO3- <=> ADP + Orthophosphate + Malonyl-CoA (R00742, EC 6.4.1.2). Catalysed by acetyl-CoA carboxylase, biotin carboxylase subunit: accC (DCO16_01085).
Acetate <=> Acetyl-CoA. ATP + Acetate + CoA <=> AMP + Diphosphate + Acetyl-CoA (R00235, EC 6.2.1.1). Catalysed by acetyl-CoA synthetase: acs (DCO16_01980).
Acetaldehyde <=> Acetate. Acetaldehyde + NADP+ + H2O <=> Acetate + NADPH + H+ (R00711, EC 1.2.1.-). Catalysed by aldehyde dehydrogenase: DCO16_04780.
Malonyl-CoA <=> Dodecanoyl-[acyl-carrier protein]. Malonyl-CoA + Acetyl-CoA <=> Dodecanoyl-[acyl-carrier protein] (R11671). Catalysed by 3-oxoacyl-[acyl-carrier protein] reductase: DCO16_04085; [acyl-carrier-protein] S-malonyltransferase: fabD.
Pyruvate <=> Phosphoenolpyruvate. ATP + Pyruvate <=> ADP + Phosphoenolpyruvate (R00200, EC 2.7.1.40). Catalysed by pyruvate kinase: pyk (DCO16_09765).
Pyruvate <=> Acetyl-CoA. Pyruvate + CoA + NAD+ <=> Acetyl-CoA + CO2 + NADH + H+ (R00209, EC 1.2.1.104). Catalysed by pyruvate dehydrogenase E1 component: aceE (DCO16_05005); dihydrolipoyl dehydrogenase: lpdA; pyruvate dehydrogenase E2 component (dihydrolipoyllysine-residue acetyltransferase): aceF (DCO16_05010).
L-Tyrosine <=> 3-(4-Hydroxyphenyl)pyruvate. L-Tyrosine + 2-Oxoglutarate <=> 3-(4-Hydroxyphenyl)pyruvate + L-Glutamate (R00734, EC 2.6.1.9). Catalysed by histidinol-phosphate aminotransferase: DCO16_08525.
Chloroxanthin <=> 3,4-Dihydrospheroidene. Chloroxanthin + S-Adenosyl-L-methionine <=> 3,4-Dihydrospheroidene + S-Adenosyl-L-homocysteine (R07533, EC 2.1.1.210). Catalysed by demethylspheroidene O-methyltransferase: DCO16_03470.
Demethylspheroidene <=> Spheroidene. Demethylspheroidene + S-Adenosyl-L-methionine <=> Spheroidene + S-Adenosyl-L-homocysteine (R07535, EC 2.1.1.210). Catalysed by demethylspheroidene O-methyltransferase: DCO16_03470.
(S)-2-Acetolactate <=> (R)-Acetoin. (S)-2-Acetolactate <=> (R)-Acetoin + CO2 (R02948, EC 4.1.1.5). Catalysed by acetolactate decarboxylase: budA (DCO16_03210).
L-Valine <=> 3-Methyl-2-oxobutanoic acid. L-Valine + Pyruvate <=> 3-Methyl-2-oxobutanoic acid + L-Alanine (R01215, EC 2.6.1.66). Catalysed by alanine-synthesizing transaminase: DCO16_08065.
2-Oxoglutarate <=> Succinyl-CoA. 2-Oxoglutarate + CoA + NAD+ <=> Succinyl-CoA + CO2 + NADH + H+ (R08549, EC 1.2.1.105). Catalysed by 2-oxoglutarate dehydrogenase E1 component: sucA (DCO16_06465); dihydrolipoyl dehydrogenase: lpdA.
L-Glutamate <=> 2-Oxoglutarate. 2 L-Glutamate + NADP+ <=> L-Glutamine + 2-Oxoglutarate + NADPH + H+ (R00114, EC 1.4.1.13). Catalysed by glutamate synthase (NADPH) small chain: gltD (DCO16_00475), gltD (DCO16_03080).
L-Glutamate <=> L-Glutamyl 5-phosphate. ATP + L-Glutamate <=> ADP + L-Glutamyl 5-phosphate (R00239, EC 2.7.2.11). Catalysed by glutamate 5-kinase: proB (DCO16_01015).
L-Glutamate <=> N-Acetyl-L-glutamate. Acetyl-CoA + L-Glutamate <=> CoA + N-Acetyl-L-glutamate (R00259, EC 2.3.1.1). Catalysed by glutamate N-acetyltransferase / amino-acid N-acetyltransferase: argJ (DCO16_00920); amino-acid N-acetyltransferase: DCO16_06675.
N-Acetyl-L-glutamate <=> N-Acetyl-L-glutamate 5-phosphate. ATP + N-Acetyl-L-glutamate <=> ADP + N-Acetyl-L-glutamate 5-phosphate (R02649, EC 2.7.2.8). Catalysed by acetylglutamate kinase: argB (DCO16_10795).
Protoporphyrin <=> Magnesium protoporphyrin. ATP + Protoporphyrin + Magnesium cation + H2O <=> ADP + Orthophosphate + Magnesium protoporphyrin + 2 H+ (R03877, EC 6.6.1.1). Catalysed by magnesium chelatase subunit I: bchI (DCO16_03490).
Magnesium protoporphyrin <=> Magnesium protoporphyrin monomethyl ester. S-Adenosyl-L-methionine + Magnesium protoporphyrin <=> S-Adenosyl-L-homocysteine + Magnesium protoporphyrin monomethyl ester (R04237, EC 2.1.1.11). Catalysed by magnesium-protoporphyrin O-methyltransferase: DCO16_03360.
Magnesium protoporphyrin monomethyl ester <=> 13(1)-Hydroxy-magnesium-protoporphyrin IX 13-monomethyl ester. Magnesium protoporphyrin monomethyl ester + NADPH + H+ + Oxygen <=> 13(1)-Hydroxy-magnesium-protoporphyrin IX 13-monomethyl ester + NADP+ + H2O (R06265, EC 1.14.13.81). Catalysed by magnesium-protoporphyrin IX monomethyl ester (oxidative) cyclase: acsF (DCO16_03330).
13(1)-Hydroxy-magnesium-protoporphyrin IX 13-monomethyl ester <=> 13(1)-Oxo-magnesium-protoporphyrin IX 13-monomethyl ester. 13(1)-Hydroxy-magnesium-protoporphyrin IX 13-monomethyl ester + NADPH + H+ + Oxygen <=> 13(1)-Oxo-magnesium-protoporphyrin IX 13-monomethyl ester + NADP+ + 2 H2O (R06266, EC 1.14.13.81). Catalysed by magnesium-protoporphyrin IX monomethyl ester (oxidative) cyclase: acsF.
13(1)-Oxo-magnesium-protoporphyrin IX 13-monomethyl ester <=> Divinylprotochlorophyllide. 13(1)-Oxo-magnesium-protoporphyrin IX 13-monomethyl ester + NADPH + H+ + Oxygen <=> Divinylprotochlorophyllide + NADP+ + 2 H2O (R06267, EC 1.14.13.81). Catalysed by magnesium-protoporphyrin IX monomethyl ester (oxidative) cyclase: acsF.
3-Phospho-D-glycerate <=> 3-Phospho-D-glyceroyl phosphate. ATP + 3-Phospho-D-glycerate <=> ADP + 3-Phospho-D-glyceroyl phosphate (R01512, EC 2.7.2.3). Catalysed by phosphoglycerate kinase: pgk (DCO16_09770).
L-Serine <=> Pyruvate. L-Serine <=> Pyruvate + Ammonia (R00220, EC 4.3.1.19). Catalysed by threonine dehydratase: ilvA (DCO16_10225).
L-Serine <=> O-Phospho-L-serine. O-Phospho-L-serine + H2O <=> L-Serine + Orthophosphate (R00582, EC 3.1.3.3). Catalysed by phosphoserine phosphatase: serB (DCO16_05720).
O-Phospho-L-serine <=> 3-Phosphonooxypyruvate. O-Phospho-L-serine + 2-Oxoglutarate <=> 3-Phosphonooxypyruvate + L-Glutamate (R04173, EC 2.6.1.52). Catalysed by phosphoserine aminotransferase: DCO16_08535.
2-(2'-Methylthio)ethylmalic acid <=> 3-(2'-Methylthio)ethylmalic acid (R08620, EC 4.2.1.170). Catalysed by 3-isopropylmalate/(R)-2-methylmalate dehydratase large subunit: leuC.
2-Oxo-5-methylthiopentanoic acid <=> Homomethionine. 2-Oxo-5-methylthiopentanoic acid + L-Amino acid <=> Homomethionine + 2-Oxo acid (R08622, EC 2.6.1.-). Catalysed by branched-chain amino acid aminotransferase: DCO16_09775.
2-Phospho-D-glycerate <=> Phosphoenolpyruvate. 2-Phospho-D-glycerate <=> Phosphoenolpyruvate + H2O (R00658, EC 4.2.1.11). Catalysed by enolase 1/2/3: DCO16_05630.
2-Phospho-D-glycerate <=> 3-Phospho-D-glycerate (R01518, EC 5.4.2.11). Catalysed by 2,3-bisphosphoglycerate-dependent phosphoglycerate mutase: DCO16_10910.
Ammonia <=> L-Glutamine. L-Glutamine + H2O <=> L-Glutamate + Ammonia (R00256, EC 6.3.5.5). Catalysed by carbamoyl-phosphate synthase large subunit: carB; carbamoyl-phosphate synthase small subunit: DCO16_04355.
CDP-diacylglycerol <=> Phosphatidylserine. CDP-diacylglycerol + L-Serine <=> CMP + Phosphatidylserine (R01800, EC 2.7.8.8). Catalysed by CDP-diacylglycerol---serine O-phosphatidyltransferase: pssA (DCO16_04135).
ADP <=> ATP. ATP + NDP <=> ADP + Nucleoside triphosphate (R00331, EC 2.7.4.6). Catalysed by nucleoside-diphosphate kinase: DCO16_06790.
N-Acetyl-L-glutamate 5-semialdehyde <=> N-Acetyl-L-glutamate 5-phosphate. N-Acetyl-L-glutamate 5-semialdehyde + Orthophosphate + NADP+ <=> N-Acetyl-L-glutamate 5-phosphate + NADPH + H+ (R03443, EC 1.2.1.38). Catalysed by N-acetyl-gamma-glutamyl-phosphate reductase: DCO16_10140.
2-Polyprenyl-6-methoxy-1,4-benzoquinone <=> 2-Polyprenyl-3-methyl-6-methoxy-1,4-benzoquinone. 2-Polyprenyl-6-methoxy-1,4-benzoquinone + S-Adenosyl-L-methionine <=> 2-Polyprenyl-3-methyl-6-methoxy-1,4-benzoquinone + S-Adenosyl-L-homocysteine (R08774). Catalysed by demethylmenaquinone methyltransferase / 2-methoxy-6-polyprenyl-1,4-benzoquinol methylase: DCO16_10210.
D-Glyceraldehyde 3-phosphate <=> Glycerone phosphate (R01015, EC 5.3.1.1). Catalysed by triosephosphate isomerase (TIM): DCO16_04180.
D-Glyceraldehyde 3-phosphate <=> 3-Phospho-D-glyceroyl phosphate. D-Glyceraldehyde 3-phosphate + Orthophosphate + NAD+ <=> 3-Phospho-D-glyceroyl phosphate + NADH + H+ (R01061, EC 1.2.1.12). Catalysed by glyceraldehyde 3-phosphate dehydrogenase (phosphorylating): gap (DCO16_01180).
D-Glyceraldehyde 3-phosphate + D-Fructose 6-phosphate <=> D-Erythrose 4-phosphate + D-Xylulose 5-phosphate. D-Fructose 6-phosphate + D-Glyceraldehyde 3-phosphate <=> D-Erythrose 4-phosphate + D-Xylulose 5-phosphate (R01067, EC 2.2.1.1). Catalysed by transketolase: tkt (DCO16_01175).
D-Glyceraldehyde 3-phosphate + Sedoheptulose 7-phosphate <=> D-Xylulose 5-phosphate + D-Ribose 5-phosphate. Sedoheptulose 7-phosphate + D-Glyceraldehyde 3-phosphate <=> D-Ribose 5-phosphate + D-Xylulose 5-phosphate (R01641, EC 2.2.1.1). Catalysed by transketolase: tkt.
D-Glyceraldehyde 3-phosphate + Sedoheptulose 7-phosphate <=> D-Erythrose 4-phosphate + D-Fructose 6-phosphate. Sedoheptulose 7-phosphate + D-Glyceraldehyde 3-phosphate <=> D-Erythrose 4-phosphate + D-Fructose 6-phosphate (R08575, EC 2.2.1.2). Catalysed by transaldolase: tal (DCO16_06690).
2-Oxoadipate <=> Glutaryl-CoA. 2-Oxoadipate + CoA + NAD+ <=> Glutaryl-CoA + CO2 + NADH + H+ (R01933, EC 1.2.1.-). Catalysed by dihydrolipoyl dehydrogenase: lpdA.
Indole <=> L-Tryptophan. L-Serine + Indole <=> L-Tryptophan + H2O (R00674, EC 4.2.1.20). Catalysed by tryptophan synthase beta chain: trpB.
L-Arginine <=> Agmatine. L-Arginine <=> Agmatine + CO2 (R00566, EC 4.1.1.19). Catalysed by arginine decarboxylase: DCO16_02690.
Propanoyl-CoA <=> (S)-Methylmalonyl-CoA. ATP + Propanoyl-CoA + HCO3- <=> ADP + Orthophosphate + (S)-Methylmalonyl-CoA (R01859, EC 6.4.1.3). Catalysed by propionyl-CoA carboxylase alpha subunit: accC (DCO16_05795).
alpha-D-Glucose 6-phosphate <=> beta-D-Glucose 6-phosphate (R02739, EC 5.3.1.9). Catalysed by glucose-6-phosphate isomerase: DCO16_01840.
alpha-D-Glucose 6-phosphate <=> beta-D-Fructose 6-phosphate (R02740, EC 5.3.1.9). Catalysed by glucose-6-phosphate isomerase: DCO16_01840.
alpha-D-Glucose 6-phosphate <=> D-Fructose 6-phosphate (R13199, EC 5.3.1.9). Catalysed by glucose-6-phosphate isomerase: DCO16_01840.
D-Glucose 6-phosphate <=> D-Fructose 6-phosphate (R00771, EC 5.3.1.9). Catalysed by glucose-6-phosphate isomerase: DCO16_01840.
1D-myo-Inositol 3-phosphate <=> myo-Inositol. 1D-myo-Inositol 3-phosphate + H2O <=> myo-Inositol + Orthophosphate (R01187, EC 3.1.3.25). Catalysed by myo-inositol-1(or 4)-monophosphatase: DCO16_06395.
1-Hydroxy-1,2-dihydrolycopene <=> 3,4-Dihydroanhydrorhodovibrin. 1-Hydroxy-1,2-dihydrolycopene + S-Adenosyl-L-methionine <=> 3,4-Dihydroanhydrorhodovibrin + S-Adenosyl-L-homocysteine (R07527, EC 2.1.1.210). Catalysed by demethylspheroidene O-methyltransferase: DCO16_03470.
3',4'-Dihydrorhodovibrin <=> 3,4,3',4'-Tetrahydrospirilloxanthin. 3',4'-Dihydrorhodovibrin + S-Adenosyl-L-methionine <=> 3,4,3',4'-Tetrahydrospirilloxanthin + S-Adenosyl-L-homocysteine (R07529, EC 2.1.1.210). Catalysed by demethylspheroidene O-methyltransferase: DCO16_03470.
Succinate <=> Succinyl-CoA. ATP + Succinate + CoA <=> ADP + Orthophosphate + Succinyl-CoA (R00405, EC 6.2.1.5). Catalysed by succinyl-CoA synthetase alpha subunit: DCO16_09820; succinyl-CoA synthetase beta subunit: DCO16_09825.
Succinate <=> Fumarate. Quinone + Succinate <=> Hydroquinone + Fumarate (R02164, EC 1.3.5.1). Catalysed by succinate dehydrogenase flavoprotein subunit: DCO16_05135; succinate dehydrogenase iron-sulfur subunit: sdhB (DCO16_05140); succinate dehydrogenase cytochrome b subunit: sdhC (DCO16_05125); succinate dehydrogenase membrane anchor subunit: sdhD (DCO16_05130); succinate dehydrogenase flavoprotein subunit: DCO16_07905; succinate dehydrogenase iron-sulfur subunit: DCO16_07930; succinate dehydrogenase subunit D: sdhC (DCO16_07920).
L-Threonine <=> 2-Oxobutanoate. L-Threonine <=> 2-Oxobutanoate + Ammonia (R00996, EC 4.3.1.19). Catalysed by threonine dehydratase: ilvA.
Aminofructose 6-phosphate <=> Iminoerythrose 4-phosphate. Aminofructose 6-phosphate + D-Ribose 5-phosphate <=> Iminoerythrose 4-phosphate + Sedoheptulose 7-phosphate (R06590, EC 2.2.1.1). Catalysed by transketolase: tkt.
IMP <=> 1-(5'-Phosphoribosyl)-5-formamido-4-imidazolecarboxamide. IMP + H2O <=> 1-(5'-Phosphoribosyl)-5-formamido-4-imidazolecarboxamide (R01127, EC 3.5.4.10). Catalysed by phosphoribosylaminoimidazolecarboxamide formyltransferase / IMP cyclohydrolase: purH (DCO16_10105).
Xanthosine 5'-phosphate <=> Xanthosine. Xanthosine 5'-phosphate + H2O <=> Xanthosine + Orthophosphate (R02719, EC 3.1.3.5). Catalysed by 5'/3'-nucleotidase: DCO16_06820.
5-Phosphoribosylamine <=> 5-Phospho-alpha-D-ribose 1-diphosphate. 5-Phosphoribosylamine + Diphosphate + L-Glutamate <=> L-Glutamine + 5-Phospho-alpha-D-ribose 1-diphosphate + H2O (R01072, EC 2.4.2.14). Catalysed by amidophosphoribosyltransferase: DCO16_05235.
L-Leucine <=> 4-Methyl-2-oxopentanoate. L-Leucine + 2-Oxoglutarate <=> 4-Methyl-2-oxopentanoate + L-Glutamate (R01090, EC 2.6.1.42). Catalysed by branched-chain amino acid aminotransferase: DCO16_09775.
Butanoyl-CoA <=> Crotonoyl-CoA. Butanoyl-CoA + FAD <=> FADH2 + Crotonoyl-CoA (R01175, EC 1.3.8.7). Catalysed by acyl-CoA dehydrogenase: DCO16_03510, DCO16_07235.
N-Acetylornithine <=> N-Acetyl-L-glutamate 5-semialdehyde. N-Acetylornithine + 2-Oxoglutarate <=> N-Acetyl-L-glutamate 5-semialdehyde + L-Glutamate (R02283, EC 2.6.1.11). Catalysed by acetylornithine/N-succinyldiaminopimelate aminotransferase: DCO16_09380.
(S)-3-Hydroxybutanoyl-CoA <=> Crotonoyl-CoA. (S)-3-Hydroxybutanoyl-CoA <=> Crotonoyl-CoA + H2O (R03026, EC 4.2.1.17). Catalysed by enoyl-CoA hydratase: DCO16_00790.
(S)-2-Methylbutanoyl-CoA <=> 2-Methylbut-2-enoyl-CoA. (S)-2-Methylbutanoyl-CoA + Acceptor <=> 2-Methylbut-2-enoyl-CoA + Reduced acceptor (R03172, EC 1.3.8.7). Catalysed by acyl-CoA dehydrogenase: DCO16_03510, DCO16_07235.
5'-Phosphoribosyl-N-formylglycinamide <=> 2-(Formamido)-N1-(5'-phosphoribosyl)acetamidine. ATP + 5'-Phosphoribosyl-N-formylglycinamide + L-Glutamine + H2O <=> ADP + Orthophosphate + 2-(Formamido)-N1-(5'-phosphoribosyl)acetamidine + L-Glutamate (R04463, EC 6.3.5.3). Catalysed by phosphoribosylformylglycinamidine synthase: DCO16_05655.
5-Carboxyamino-1-(5-phospho-D-ribosyl)imidazole <=> 1-(5-Phospho-D-ribosyl)-5-amino-4-imidazolecarboxylate (R07405, EC 5.4.99.18). Catalysed by 5-(carboxyamino)imidazole ribonucleotide mutase: purE (DCO16_09750).
1-(5'-Phosphoribosyl)-5-amino-4-(N-succinocarboxamide)-imidazole <=> 1-(5'-Phosphoribosyl)-5-amino-4-imidazolecarboxamide. 1-(5'-Phosphoribosyl)-5-amino-4-(N-succinocarboxamide)-imidazole <=> Fumarate + 1-(5'-Phosphoribosyl)-5-amino-4-imidazolecarboxamide (R04559, EC 4.3.2.2). Catalysed by adenylosuccinate lyase: DCO16_09675.
1-(5'-Phosphoribosyl)-5-amino-4-imidazolecarboxamide <=> 1-(5'-Phosphoribosyl)-5-formamido-4-imidazolecarboxamide. 10-Formyltetrahydrofolate + 1-(5'-Phosphoribosyl)-5-amino-4-imidazolecarboxamide <=> Tetrahydrofolate + 1-(5'-Phosphoribosyl)-5-formamido-4-imidazolecarboxamide (R04560, EC 2.1.2.3). Catalysed by phosphoribosylaminoimidazolecarboxamide formyltransferase / IMP cyclohydrolase: purH.
(2S,3S)-3-Hydroxy-2-methylbutanoyl-CoA <=> 2-Methylbut-2-enoyl-CoA. (2S,3S)-3-Hydroxy-2-methylbutanoyl-CoA <=> 2-Methylbut-2-enoyl-CoA + H2O (R04204, EC 4.2.1.17). Catalysed by enoyl-CoA hydratase: DCO16_00790.
2-Octaprenyl-6-methoxy-1,4-benzoquinone <=> 2-Octaprenyl-3-methyl-6-methoxy-1,4-benzoquinone. 2-Octaprenyl-6-methoxy-1,4-benzoquinone + S-Adenosyl-L-methionine <=> 2-Octaprenyl-3-methyl-6-methoxy-1,4-benzoquinone + S-Adenosyl-L-homocysteine (R04990). Catalysed by demethylmenaquinone methyltransferase / 2-methoxy-6-polyprenyl-1,4-benzoquinol methylase: DCO16_10210.
Chlorophyllide <=> 3-Vinylbacteriochlorophyllide a. Chlorophyllide + 2 Reduced ferredoxin + ATP + H2O + 2 H+ <=> 3-Vinylbacteriochlorophyllide a + 2 Oxidized ferredoxin + ADP + Orthophosphate (R09053, EC 1.3.7.15). Catalysed by 3,8-divinyl chlorophyllide a/chlorophyllide a reductase subunit Y: bchY (DCO16_03455); 3,8-divinyl chlorophyllide a/chlorophyllide a reductase subunit Z: bchZ (DCO16_03450).
3-Vinylbacteriochlorophyllide a <=> 3-Hydroxyethylbacteriochlorophyllide a. 3-Vinylbacteriochlorophyllide a + H2O <=> 3-Hydroxyethylbacteriochlorophyllide a (R09054, EC 4.2.1.165). Catalysed by 3-vinyl bacteriochlorophyllide hydratase: bchF (DCO16_03385).
3-Hydroxyethylbacteriochlorophyllide a <=> Bacteriochlorophyllide a. 3-Hydroxyethylbacteriochlorophyllide a + NAD+ <=> Bacteriochlorophyllide a + NADH + H+ (R09055, EC 1.1.1.396). Catalysed by bacteriochlorophyllide a dehydrogenase: bchC (DCO16_03465).
Chlorophyllide <=> 3-Hydroxyethylchlorophyllide a. Chlorophyllide + H2O <=> 3-Hydroxyethylchlorophyllide a (R09059, EC 4.2.1.165). Catalysed by 3-vinyl bacteriochlorophyllide hydratase: bchF.
3-Hydroxyethylchlorophyllide a <=> 3-Hydroxyethylbacteriochlorophyllide a. 3-Hydroxyethylchlorophyllide a + 2 Reduced ferredoxin + ATP + H2O + 2 H+ <=> 3-Hydroxyethylbacteriochlorophyllide a + 2 Oxidized ferredoxin + ADP + Orthophosphate (R09060, EC 1.3.7.15). Catalysed by 3,8-divinyl chlorophyllide a/chlorophyllide a reductase subunit Y: bchY; 3,8-divinyl chlorophyllide a/chlorophyllide a reductase subunit Z: bchZ.
UDP-glucose <=> D-Glucose 1-phosphate. UTP + D-Glucose 1-phosphate <=> Diphosphate + UDP-glucose (R00289, EC 2.7.7.9). Catalysed by UTP--glucose-1-phosphate uridylyltransferase: galU (DCO16_09340).
Enzyme N6-(dihydrolipoyl)lysine + NAD+ <=> Enzyme N6-(lipoyl)lysine + NADH + H+ (R07618, EC 1.8.1.4). Catalysed by dihydrolipoyl dehydrogenase: lpdA.

## Modules complete in this genome
Valine/isoleucine biosynthesis, pyruvate => valine / 2-oxobutanoate => isoleucine (M00019)
Shikimate pathway, phosphoenolpyruvate + erythrose-4P => chorismate (M00022)
Tryptophan biosynthesis, chorismate => tryptophan (M00023)
Histidine biosynthesis, PRPP => histidine (M00026)
Glyoxylate cycle (M00012)
Leucine biosynthesis, 2-oxoisovalerate => 2-oxoisocaproate (M00432)
dTDP-L-Rha biosynthesis, Glc-1P => dTDP-L-Rha (M00793)
Spirilloxanthin biosynthesis, bacteria, lycopene => spirilloxanthin (M01039)
